One subsystem of SRR9275068.asm1 (Gibbons-Lab/2021_microbiome_course_data), a genome-scale metabolic model of an organism or community that the file does not name: 12 reactions and 13 genes.
The model file names no subsystems; reactions are grouped by the subsystem or pathway that their identifiers have in BiGG, VMH, KEGG or MetaCyc, so a group may be only a fragment of its pathway.

reaction | equation | compartment | EC | gene rule | PMID
Adenylate kinase (Inorganic triphosphate) | AMP + Inorganic triphosphate ⇌ ADP + Diphosphate | cytosol | 2.7.4.3 | k141_37_2 | -
Adenylate kinase (Inorganic triphosphate) | AMP + Inorganic triphosphate ⇌ ADP + Diphosphate | cytosol | - | k141_37_2 | -
NCAIR synthetase and NCAIR mutase | 5-amino-1-(5-phospho-D-ribosyl)imidazole + ATP + Bicarbonate → 5-amino-1-(5-phospho-D-ribosyl)imidazole-4-carboxylate + ADP + H+ + Phosphate | cytosol | - | k141_39_170 and k141_39_171 | -
Aspartate carbamoyltransferase | L-Aspartate + Carbamoyl phosphate → N-Carbamoyl-L-aspartate + H+ + Phosphate | cytosol | - | k141_31_184 | -
ATP pyridoxal 5'-phosphotransferase | ATP + Pyridoxamine → ADP + Pyridoxamine 5'-phosphate + H+ | cytosol | - | k141_56_78 | -
CTP synthase  NH3 | ATP + Ammonium + UTP → ADP + CTP + 2 H+ + Phosphate | cytosol | 6.3.4.2 | k141_53_61 | -
Dihydoorotic acid dehydrogenase NAD | (S)-Dihydroorotate + NAD+ → H+ + NADH + Orotate | cytosol | - | k141_31_179 and k141_31_180 | -
Glutamyl-tRNA synthetase | ATP + L-Glutamate + TRNA (Glu) → AMP + L-Glutamyl-tRNA(Glu) + Diphosphate | cytosol | - | k141_12_72 | -
5-Methylcytosine aminohydrolase | 5-Methylcytosine + H2O + H+ → Ammonium + Thymine | cytosol | 3.5.4.1 | k141_14_26 or k141_24_6 | -
NAD kinase dTTP | DTTP + NAD+ ⇌ DTDP + NADP+ + H+ | cytosol | - | k141_39_84 | -
Purine-nucleoside phosphorylase (Xanthosine) | Phosphate + Xanthosine ⇌ Alpha-D-Ribose 1-phosphate + Xanthine | cytosol | - | - | -
ITP cytidine 5'-phosphotransferase | Cytidine + ITP → CMP + IDP + H+ | cytosol | - | k141_31_102 | -

Subsystem: Nucleotide Metabolism